28133.90 (emmamglass/PATHGENN): Phenylalanine, tyrosine and tryptophan biosynthesis
Organism: Prevotella nigrescens
14 reactions and 14 genes.
The model file names no subsystems; reactions are grouped by the subsystem or pathway that their identifiers have in BiGG, VMH, KEGG or MetaCyc, so a group may be only a fragment of its pathway.
The model names genes by KEGG entries, such as pmz:HMPREF0659_A6714. These are probably homologs, not this organism's own genes.

reaction | equation | compartment | EC | gene rule | PMID
Shikimate 5-Dehydrogenase | Shikimate + NADP <=> 3-Dehydroshikimate + NADPH + H+ | cytosol | 1.1.1.25, 1.1.1.282 | pmz:HMPREF0659_A6714 or ptp:RCA23_c30470 | -
3-DEHYDROQUINATE-DEHYDRATASE-RXN | 5-Dehydroquinate <=> H2O + 3-Dehydroshikimate | cytosol | 4.2.1.10 | pit:PIN17_A0738 | -
ATP:shikimate 3-phosphotransferase | ATP + Shikimate <=> ADP + H+ + 3-phosphoshikimate | cytosol | 2.7.1.71 | pit:PIN17_A0446 or cgra:CGRAC_1810 | -
3-Phosphoshikimate 1-Carboxyvinyltransferase | 3-phosphoshikimate + Phosphoenolpyruvate => 5-O--1-Carboxyvinyl-3-phosphoshikimate + Phosphate | cytosol | 2.5.1.19 | emg:BBD33_02220 or pit:PIN17_A1952 | -
Chorismate Synthase | 5-O--1-Carboxyvinyl-3-phosphoshikimate => Phosphate + Chorismate | cytosol | 4.2.3.5 | pit:PIN17_A1156 | -
Chorismate Mutase | Chorismate => Prephenate | cytosol | 5.4.99.5 | pit:PIN17_A1829 | -
Prephenate Hydro-Lyase (Decarboxylating; Phenylpyruvate-Forming) | Prephenate + H+ => H2O + CO2 + Phenylpyruvate | cytosol | 4.2.1.51, 4.2.1.91 | - | -
ANS | L-Glutamine + Chorismate => Anthranilate + Pyruvate + L-Glutamate + H+ | cytosol | 4.1.3.27 | pit:PIN17_A1708 | -
ANPRT | Anthranilate + PRPP => PPi + H+ + N-5-phosphoribosyl-anthranilate | cytosol | 2.4.2.18 | daa:AKL17_1428 | -
Pra Isomerase | N-5-phosphoribosyl-anthranilate <=> 1-(2-carboxyphenylamino)-1-deoxyribulose 5-phosphate | cytosol | 5.3.1.24 | pit:PIN17_A1709 | -
1-(2-Carboxyphenylamino)-1-deoxy-D-ribulose-5-phosphate | 1-(2-carboxyphenylamino)-1-deoxyribulose 5-phosphate + H+ => Indoleglycerol phosphate + H2O + CO2 | cytosol | 4.1.1.48 | pit:PIN17_A1710 | -
Chorismate Pyruvate-Lyase (Amino-Accepting; Anthranilate-Forming) | NH3 + Chorismate => H2O + Pyruvate + H+ + Anthranilate | cytosol | 4.1.3.27 | pit:PIN17_A1708 | -
2-Deoxy-D-Arabino-Heptulosonate 7-Phosphate Synthetase, Mitochondrial | H2O + Phosphoenolpyruvate + D-Erythrose4-phosphate => Phosphate + DAHP | cytosol | 2.5.1.54, 4.1.2.15 | - | -
3-Dehydroquinate-Synthase-Rxn.D | DAHP => 5-Dehydroquinate + Phosphate | cytosol | 4.2.3.4 | pit:PIN17_A1101 | -

Genes: pit:PIN17_A1710, pit:PIN17_A1709, emg:BBD33_02220, pit:PIN17_A1952, pmz:HMPREF0659_A6714, ptp:RCA23_c30470, pit:PIN17_A1829, pit:PIN17_A0446, cgra:CGRAC_1810, pit:PIN17_A1708, pit:PIN17_A1156, pit:PIN17_A1101, daa:AKL17_1428, pit:PIN17_A0738